One subsystem of Model Exported from COBRA Toolbox (hongzhonglu/yeast_GEM_multi_omics_analysis), a genome-scale metabolic model of Saccharomyces cerevisiae S288C: 10 reactions and 10 genes.

1. mannose-1-phosphate guanylyltransferase
   D-mannose 1-phosphate + GTP + H+ -> diphosphate + GDP-alpha-D-mannose  (cytoplasm)
   Genes: PSA1

2. phosphomannomutase
   D-mannose 1-phosphate <-> D-mannose 6-phosphate  (cytoplasm)
   Genes: SEC53

3. mannose-6-phosphate isomerase
   D-mannose 6-phosphate <-> D-fructose 6-phosphate  (cytoplasm)
   Genes: PMI40
   Note: alternative MetaNetX ID MNXR124423 (PR #220)

4. 6-phosphofructo-2-kinase
   ATP + D-fructose 6-phosphate -> ADP + beta-D-fructose 2,6-bisphosphate + H+  (cytoplasm)
   Genes: PFK26 or PFK27

5. fructose-2,6-bisphosphate 2-phosphatase
   beta-D-fructose 2,6-bisphosphate + H2O -> D-fructose 6-phosphate + phosphate  (cytoplasm)
   Genes: YLR345W or FBP26

6. fructose-1-phosphate kinase
   ATP + D-fructose 1-phosphate -> ADP + D-fructose 1,6-bisphosphate + H+  (cytoplasm)

7. 2-O-(6-phospho-alpha-D-mannosyl)-D-glycerate 6-phosphomannohydrolase
   H2O + 2-O-(6-phospho-alpha-D-mannosyl)-D-glycerate -> D-mannose 6-phosphate + D-Glycerate  (cytoplasm)
   Genes: AMS1
   Note: added after new annotation (PR #142) | KEGG ID curated (PR #220)

8. Alpha-mannosidase (EC 3.2.1.24) (Alpha-D-mannoside mannohydrolase)
   H2O + alpha-D-mannoside -> alpha-D-mannopyranose + non glycosylated sugar acceptor  (cytoplasm)
   Genes: AMS1
   Note: added after new annotation (PR #142)

9. ATP:D-fructose-6-phosphate 2-phosphotransferase
   ATP + beta-D-Fructose 6-phosphate -> ADP + beta-D-fructose 2,6-bisphosphate + H+  (cytoplasm)
   Genes: YLR345W
   Note: added after new annotation (PR #142)

10. D-glyceraldehyde kinase
   ATP + D-glyceraldehyde -> ADP + glyceraldehyde 3-phosphate + H+  (cytoplasm)
   Genes: DAK1 or DAK2
   Note: New rxns from databases curation (PR #304)

Subsystem: Fructose and mannose metabolism